blankName (QuantitativeBiology/ai-hackathon-humangem): Transport reactions (part 1 of 19)
Organism: Homo sapiens
4157 reactions and 563 genes.

1. MAR08771
   GSH [cytosol] -> GSH [mitochondria]
   Genes: SLC25A39 or SLC25A40
   Evidence: PMID 25637873, 34707288, 35513392

2. MAR07294
   glucosyl-(alpha-D-mannosyl)6-beta-D-mannosyl-diacetylchitobiosyl-L-asparagine (protein) [endoplasmic reticulum] -> glucosyl-(alpha-D-mannosyl)6-beta-D-mannosyl-diacetylchitobiosyl-L-asparagine (protein) [Golgi apparatus]

3. MAR07295
   (alpha-D-Glucosyl)3-(alpha-D-mannosyl)8-beta-D-mannosyl-diacetylchitobiosyl-L-asparagine (protein) [endoplasmic reticulum] -> (alpha-D-Glucosyl)3-(alpha-D-mannosyl)8-beta-D-mannosyl-diacetylchitobiosyl-L-asparagine (protein) [Golgi apparatus]

4. MAR07296
   (alpha-D-Glucosyl)2-(alpha-D-mannosyl)8-beta-D-mannosyl-diacetylchitobiosyl-L-asparagine (protein) [endoplasmic reticulum] -> (alpha-D-Glucosyl)2-(alpha-D-mannosyl)8-beta-D-mannosyl-diacetylchitobiosyl-L-asparagine (protein) [Golgi apparatus]

5. MAR07297
   (alpha-D-Glucosyl)-(alpha-D-mannosyl)8-beta-D-mannosyl-diacetylchitobiosyl-L-asparagine (protein) [endoplasmic reticulum] -> (alpha-D-Glucosyl)-(alpha-D-mannosyl)8-beta-D-mannosyl-diacetylchitobiosyl-L-asparagine (protein) [Golgi apparatus]

6. MAR07298
   glucosyl-(alpha-D-mannosyl)7-beta-D-mannosyl-diacetylchitobiosyl-L-asparagine, isoform B (protein) [endoplasmic reticulum] -> glucosyl-(alpha-D-mannosyl)7-beta-D-mannosyl-diacetylchitobiosyl-L-asparagine, isoform B (protein) [Golgi apparatus]

7. MAR07299
   glucosyl-(alpha-D-mannosyl)7-beta-D-mannosyl-diacetylchitobiosyl-L-asparagine, isoform C (protein) [endoplasmic reticulum] -> glucosyl-(alpha-D-mannosyl)7-beta-D-mannosyl-diacetylchitobiosyl-L-asparagine, isoform C (protein) [Golgi apparatus]

8. MAR07300
   (alpha-D-mannosyl)7-beta-D-mannosyl-diacetylchitobiosyl-L-asparagine, isoform B (protein) [endoplasmic reticulum] -> (alpha-D-mannosyl)7-beta-D-mannosyl-diacetylchitobiosyl-L-asparagine, isoform B (protein) [Golgi apparatus]

9. MAR02514
   (4Z,7Z,10Z,13Z,16Z,19Z)-docosahexaenoyl-CoA [cytosol] <-> (4Z,7Z,10Z,13Z,16Z,19Z)-docosahexaenoyl-CoA [peroxisome]

10. MAR02412
   (4Z,7Z,10Z,13Z,16Z)-docosapentaenoyl-CoA [cytosol] <-> (4Z,7Z,10Z,13Z,16Z)-docosapentaenoyl-CoA [peroxisome]

11. MAR03106
   acetyl-CoA [cytosol] <-> acetyl-CoA [peroxisome]

12. MAR03481
   ATP [cytosol] + 2 H2O [cytosol] + (3R)-phytanoyl-CoA [cytosol] <-> ADP [cytosol] + CoA [cytosol] + 2 H+ [cytosol] + (3R)-phytanic acid [peroxisome] + Pi [cytosol]
   Genes: ABCD3
   Evidence: PMID 24333844, 33500543

13. MAR03517, EC 1.5.1.10
   4(R),8-dimethyl-nonanoyl-CoA [cytosol] <-> 4(R),8-dimethyl-nonanoyl-CoA [peroxisome]
   Genes: SCP2
   Evidence: PMID 1703300

14. Fatty Acid Transport via Diffusion, EC 1.14.99.1
   (3S)-phytanic acid [extracellular] <-> (3S)-phytanic acid [cytosol]

15. MAR01619, EC 6.2.1.7
   3alpha,7alpha,12alpha-trihydroxy-5beta-cholestanate [cytosol] <-> 3alpha,7alpha,12alpha-trihydroxy-5beta-cholestanate [endoplasmic reticulum]
   Genes: SLC27A5 or SLC27A2
   Evidence: PMID 12543708

16. 3alpha,7alpha-Dihydroxy-5beta-cholestanate:CoA ligase (AMP-forming), EC 6.2.1.7
   3alpha,7alpha,12alpha-trihydroxy-5beta-cholestanate [cytosol] <-> 3alpha,7alpha,12alpha-trihydroxy-5beta-cholestanate [mitochondria]
   Genes: SLC27A5 or SLC27A2
   Evidence: PMID 12543708

17. Lipid, Flip-Flop Intracellular Transport, EC 2.3.1.21
   3alpha,7alpha,12alpha-trihydroxy-5beta-cholestanate [mitochondria] <-> 3alpha,7alpha,12alpha-trihydroxy-5beta-cholestanate [peroxisome]
   Evidence: PMID 12840657

18. MAR01623
   3alpha,7alpha,12alpha-trihydroxy-5beta-cholestanate [cytosol] <-> 3alpha,7alpha,12alpha-trihydroxy-5beta-cholestanate [peroxisome]

19. MAR01622
   3alpha,7alpha,12alpha-trihydroxy-5beta-cholestanate [cytosol] + ATP [cytosol] + H2O [cytosol] -> 3alpha,7alpha,12alpha-trihydroxy-5beta-cholestanate [peroxisome] + ADP [cytosol] + H+ [cytosol] + Pi [cytosol]
   Genes: ABCD3
   Evidence: PMID 17173541

20. MAR01629, EC 1.14.13.95
   25(R)THCA-CoA [cytosol] <-> 25(R)THCA-CoA [peroxisome]
   Genes: CYP8B1
   Evidence: PMID 12543708

21. MAR01631, EC 1.14.13.95
   25(R)THCA-CoA [cytosol] <-> 25(R)THCA-CoA [endoplasmic reticulum]
   Genes: CYP8B1
   Evidence: PMID 12543708

22. Postulated Transport Reaction
   25(R)THCA-CoA [endoplasmic reticulum] + ATP [endoplasmic reticulum] + H2O [endoplasmic reticulum] -> 25(R)THCA-CoA [peroxisome] + ADP [endoplasmic reticulum] + H+ [endoplasmic reticulum] + Pi [endoplasmic reticulum]
   Evidence: PMID 12543708, 17034878

23. MAR01665, EC 6.2.1.7
   cholate [peroxisome] -> cholate [cytosol]
   Genes: SLC27A5 or SLC27A2
   Evidence: PMID 12543708

24. MAR01850
   cholate [cytosol] <-> cholate [endoplasmic reticulum]
   Evidence: PMID 15975683

25. MAR08658
   ATP [cytosol] + cholate [cytosol] + H2O [cytosol] -> ADP [cytosol] + cholate [extracellular] + H+ [cytosol] + Pi [cytosol]
   Genes: ABCB11 or ABCC3

26. MAR08659
   cholate [extracellular] + HCO3- [cytosol] -> cholate [cytosol] + HCO3- [extracellular]
   Genes: SLCO1A2 or SLCO1B3 or SLCO1B1

27. MAR01898
   glutathionyl-leukotriene C4 [cytosol] + HCO3- [cytosol] + noradrenaline [extracellular] <-> glutathionyl-leukotriene C4 [extracellular] + HCO3- [extracellular] + noradrenaline [cytosol]
   Genes: SLC7A9 or SLCO1A2 or SLCO1B3
   Evidence: PMID 14579113

28. MAR01901
   glutathionyl-leukotriene C4 [cytosol] + HCO3- [cytosol] + serotonin [extracellular] <-> glutathionyl-leukotriene C4 [extracellular] + HCO3- [extracellular] + serotonin [cytosol]
   Genes: SLC7A9 or SLCO1A2 or SLCO1B3
   Evidence: PMID 14579113

29. MAR01904
   acetylcholine [extracellular] + glutathionyl-leukotriene C4 [cytosol] + HCO3- [cytosol] <-> acetylcholine [cytosol] + glutathionyl-leukotriene C4 [extracellular] + HCO3- [extracellular]
   Genes: SLC7A9 or SLCO1A2 or SLCO1B3
   Evidence: PMID 14579113

30. MAR01905
   acetylcholine [extracellular] + HCO3- [cytosol] + S-glutathionyl-2-4-dinitrobenzene [cytosol] <-> acetylcholine [cytosol] + HCO3- [extracellular] + S-glutathionyl-2-4-dinitrobenzene [extracellular]
   Genes: SLC7A9 or SLCO1A2 or SLCO1B3
   Evidence: PMID 14579113

31. MAR01906
   acetylcholine [extracellular] + HCO3- [cytosol] + S-glutathionyl-ethacrynic acid [cytosol] <-> acetylcholine [cytosol] + HCO3- [extracellular] + S-glutathionyl-ethacrynic acid [extracellular]
   Genes: SLC7A9 or SLCO1A2 or SLCO1B3
   Evidence: PMID 14579113

32. MAR06216
   acetylcholine [extracellular] + GSH [cytosol] + HCO3- [cytosol] <-> acetylcholine [cytosol] + GSH [extracellular] + HCO3- [extracellular]
   Genes: SLCO1A2 and SLCO1B3
   Evidence: PMID 14579113

33. MAR06245
   acetylcholine [cytosol] <-> acetylcholine [extracellular]
   Genes: SLC22A2 or SLC22A3 or SLC22A1
   Evidence: PMID 12883891

34. MAR07681
   3 acetylcholine [cytosol] + 2 ATP [cytosol] + 2 H2O [cytosol] -> 3 acetylcholine [extracellular] + 2 ADP [cytosol] + 2 H+ [cytosol] + 2 Pi [cytosol]
   Genes: SLC18A3

35. MAR08363
   acetylcholine [cytosol] <-> acetylcholine [nucleus]

36. Acetylcholine Secretion via Secretory Vesicle (ATP Driven)
   acetylcholine [cytosol] + ATP [cytosol] + H2O [cytosol] -> acetylcholine [extracellular] + ADP [cytosol] + H+ [cytosol] + Pi [cytosol]
   Genes: SLC18A3
   Evidence: PMID 12827358, 15383652

37. MAR04436
   GSH [cytosol] + HCO3- [cytosol] + histamine [extracellular] <-> GSH [extracellular] + HCO3- [extracellular] + histamine [cytosol]
   Genes: SLCO1A2 and SLCO1B3
   Evidence: PMID 14579113

38. MAR06060
   GSH [cytosol] + HCO3- [cytosol] + lithocholate [extracellular] <-> GSH [extracellular] + HCO3- [extracellular] + lithocholate [cytosol]
   Genes: SLCO1A2 and SLCO1B3
   Evidence: PMID 11076394, 11076396, 14579113

39. MAR06061
   GSH [cytosol] + HCO3- [cytosol] + taurolithocholate [extracellular] <-> GSH [extracellular] + HCO3- [extracellular] + taurolithocholate [cytosol]
   Genes: SLCO1A2 and SLCO1B3
   Evidence: PMID 11076394, 11076396, 14579113

40. MAR06062
   glycolithocholate [extracellular] + GSH [cytosol] + HCO3- [cytosol] <-> glycolithocholate [cytosol] + GSH [extracellular] + HCO3- [extracellular]
   Genes: SLCO1A2 and SLCO1B3
   Evidence: PMID 11076394, 11076396, 14579113

41. MAR06074
   glutathionyl-leukotriene C4 [cytosol] + glycolithocholate [extracellular] + HCO3- [cytosol] <-> glutathionyl-leukotriene C4 [extracellular] + glycolithocholate [cytosol] + HCO3- [extracellular]
   Genes: SLCO1A2 and SLCO1B3
   Evidence: PMID 11076394, 11076396, 14579113

42. MAR01907
   dopamine [extracellular] + glutathionyl-leukotriene C4 [cytosol] + HCO3- [cytosol] <-> dopamine [cytosol] + glutathionyl-leukotriene C4 [extracellular] + HCO3- [extracellular]
   Genes: SLC7A9 or SLCO1A2 or SLCO1B3
   Evidence: PMID 14579113

43. MAR01908
   dopamine [extracellular] + HCO3- [cytosol] + S-glutathionyl-2-4-dinitrobenzene [cytosol] <-> dopamine [cytosol] + HCO3- [extracellular] + S-glutathionyl-2-4-dinitrobenzene [extracellular]
   Genes: SLC7A9 or SLCO1A2 or SLCO1B3
   Evidence: PMID 14579113

44. MAR01909
   dopamine [extracellular] + HCO3- [cytosol] + S-glutathionyl-ethacrynic acid [cytosol] <-> dopamine [cytosol] + HCO3- [extracellular] + S-glutathionyl-ethacrynic acid [extracellular]
   Genes: SLC7A9 or SLCO1A2 or SLCO1B3
   Evidence: PMID 14579113

45. MAR06217
   dopamine [extracellular] + GSH [cytosol] + HCO3- [cytosol] <-> dopamine [cytosol] + GSH [extracellular] + HCO3- [extracellular]
   Genes: SLCO1A2 and SLCO1B3
   Evidence: PMID 14579113

46. MAR06732
   dopamine [cytosol] <-> dopamine [extracellular]
   Genes: SLC22A2 or SLC22A3 or SLC29A4 or SLC22A1
   Evidence: PMID 12883891

47. MAR06733
   dopamine [extracellular] + 2 Na+ [extracellular] -> dopamine [cytosol] + 2 Na+ [cytosol]
   Genes: SLC6A2 or SLC6A3

48. MAR07636
   2 ATP [cytosol] + 3 dopamine [cytosol] + 2 H2O [cytosol] -> 2 ADP [cytosol] + 3 dopamine [extracellular] + 2 H+ [cytosol] + 2 Pi [cytosol]
   Genes: SLC18A1 or SLC18A2

49. MAR09614
   dopamine [extracellular] + Na+ [extracellular] -> dopamine [cytosol] + Na+ [cytosol]
   Genes: SLC6A3

50. MAR07760
   dopamine [cytosol] + H+ [inner mitochondria] -> dopamine [mitochondria] + H+ [mitochondria]
   Genes: SLC29A4

51. MAR07761
   dopamine [cytosol] <-> dopamine [Golgi apparatus]
   Genes: SLC29A4

52. Secretion of Dopamine via Secretory Vesicle (ATP Driven), EC 2.1.1.6
   ATP [cytosol] + dopamine [cytosol] + H2O [cytosol] -> ADP [cytosol] + dopamine [extracellular] + H+ [cytosol] + Pi [cytosol]
   Genes: SLC18A1 or SLC18A2
   Evidence: PMID 12827358, 15383652

53. Dopa Transport by Ent4
   dopamine [extracellular] + H+ [extracellular] <-> dopamine [cytosol] + H+ [cytosol]
   Genes: SLC29A4

54. MAR06063
   GSH [cytosol] + HCO3- [cytosol] + ursodeoxycholate [extracellular] <-> GSH [extracellular] + HCO3- [extracellular] + ursodeoxycholate [cytosol]
   Genes: SLCO1A2 and SLCO1B3
   Evidence: PMID 11076394, 11076396, 14579113

55. MAR06064
   GSH [cytosol] + HCO3- [cytosol] + tauroursodeoxycholate [extracellular] <-> GSH [extracellular] + HCO3- [extracellular] + tauroursodeoxycholate [cytosol]
   Genes: SLCO1A2 and SLCO1B3
   Evidence: PMID 11076394, 11076396, 14579113

56. MAR06065
   glycoursodeoxycholate [extracellular] + GSH [cytosol] + HCO3- [cytosol] <-> glycoursodeoxycholate [cytosol] + GSH [extracellular] + HCO3- [extracellular]
   Genes: SLCO1A2 and SLCO1B3
   Evidence: PMID 11076394, 11076396, 14579113

57. MAR06083
   glutathionyl-leukotriene C4 [cytosol] + glycoursodeoxycholate [extracellular] + HCO3- [cytosol] <-> glutathionyl-leukotriene C4 [extracellular] + glycoursodeoxycholate [cytosol] + HCO3- [extracellular]
   Genes: SLCO1A2 and SLCO1B3
   Evidence: PMID 11076394, 11076396, 14579113

58. MAR04433
   glutathionyl-leukotriene C4 [cytosol] + HCO3- [cytosol] + histamine [extracellular] <-> glutathionyl-leukotriene C4 [extracellular] + HCO3- [extracellular] + histamine [cytosol]
   Genes: SLCO1A2 and SLCO1B3
   Evidence: PMID 14579113

59. MAR06068
   glutathionyl-leukotriene C4 [cytosol] + HCO3- [cytosol] + lithocholate [extracellular] <-> glutathionyl-leukotriene C4 [extracellular] + HCO3- [extracellular] + lithocholate [cytosol]
   Genes: SLCO1A2 and SLCO1B3
   Evidence: PMID 11076394, 11076396, 14579113

60. MAR06071
   glutathionyl-leukotriene C4 [cytosol] + HCO3- [cytosol] + taurolithocholate [extracellular] <-> glutathionyl-leukotriene C4 [extracellular] + HCO3- [extracellular] + taurolithocholate [cytosol]
   Genes: SLCO1A2 and SLCO1B3
   Evidence: PMID 11076394, 11076396, 14579113

61. MAR06077
   glutathionyl-leukotriene C4 [cytosol] + HCO3- [cytosol] + ursodeoxycholate [extracellular] <-> glutathionyl-leukotriene C4 [extracellular] + HCO3- [extracellular] + ursodeoxycholate [cytosol]
   Genes: SLCO1A2 and SLCO1B3
   Evidence: PMID 11076394, 11076396, 14579113

62. MAR06080
   glutathionyl-leukotriene C4 [cytosol] + HCO3- [cytosol] + tauroursodeoxycholate [extracellular] <-> glutathionyl-leukotriene C4 [extracellular] + HCO3- [extracellular] + tauroursodeoxycholate [cytosol]
   Genes: SLCO1A2 and SLCO1B3
   Evidence: PMID 11076394, 11076396, 14579113

63. MAR06086
   glutathionyl-leukotriene C4 [cytosol] + HCO3- [cytosol] + sulfoglycolithocholate [extracellular] <-> glutathionyl-leukotriene C4 [extracellular] + HCO3- [extracellular] + sulfoglycolithocholate [cytosol]
   Genes: SLCO1A2 and SLCO1B3
   Evidence: PMID 11076394, 11076396, 14579113

64. MAR06089
   glutathionyl-leukotriene C4 [cytosol] + HCO3- [cytosol] + sulfotaurolithocholate [extracellular] <-> glutathionyl-leukotriene C4 [extracellular] + HCO3- [extracellular] + sulfotaurolithocholate [cytosol]
   Genes: SLCO1A2 and SLCO1B3
   Evidence: PMID 11076394, 11076396, 14579113

65. MAR06092
   glutathionyl-leukotriene C4 [cytosol] + HCO3- [cytosol] + sulfochenodeoxycholate [extracellular] <-> glutathionyl-leukotriene C4 [extracellular] + HCO3- [extracellular] + sulfochenodeoxycholate [cytosol]
   Genes: SLCO1A2 and SLCO1B3
   Evidence: PMID 11076394, 11076396, 14579113

66. MAR06108
   bilirubin [extracellular] + glutathionyl-leukotriene C4 [cytosol] + HCO3- [cytosol] <-> bilirubin [cytosol] + glutathionyl-leukotriene C4 [extracellular] + HCO3- [extracellular]
   Genes: SLCO1A2 and SLCO1B3
   Evidence: PMID 14579113, 11076396

67. MAR06095
   bilirubin [extracellular] + GSH [cytosol] + HCO3- [cytosol] <-> bilirubin [cytosol] + GSH [extracellular] + HCO3- [extracellular]
   Genes: SLCO1A2 and SLCO1B3
   Evidence: PMID 11076394, 11076396, 14579113

68. MAR06109
   bilirubin [extracellular] + HCO3- [cytosol] + S-glutathionyl-2-4-dinitrobenzene [cytosol] <-> bilirubin [cytosol] + HCO3- [extracellular] + S-glutathionyl-2-4-dinitrobenzene [extracellular]
   Genes: SLCO1A2 and SLCO1B3
   Evidence: PMID 14579113, 11076396

69. MAR06110
   bilirubin [extracellular] + HCO3- [cytosol] + S-glutathionyl-ethacrynic acid [cytosol] <-> bilirubin [cytosol] + HCO3- [extracellular] + S-glutathionyl-ethacrynic acid [extracellular]
   Genes: SLCO1A2 and SLCO1B3
   Evidence: PMID 14579113, 11076396

70. MAR04765
   bilirubin [cytosol] <-> bilirubin [endoplasmic reticulum]
   Evidence: PMID 12883891, 12856180, 11023036, 1554704, 18021224, 4553030, 793184, 8725559, 8781017, 12739169

71. MAR05004
   bilirubin [cytosol] + Na+ [cytosol] <-> bilirubin [endoplasmic reticulum] + Na+ [endoplasmic reticulum]
   Genes: CP
   Evidence: PMID 11023036, 1554704, 18021224, 4553030, 8725559

72. MAR01899
   HCO3- [cytosol] + noradrenaline [extracellular] + S-glutathionyl-2-4-dinitrobenzene [cytosol] <-> HCO3- [extracellular] + noradrenaline [cytosol] + S-glutathionyl-2-4-dinitrobenzene [extracellular]
   Genes: SLC7A9 or SLCO1A2 or SLCO1B3
   Evidence: PMID 14579113

73. MAR01900
   HCO3- [cytosol] + noradrenaline [extracellular] + S-glutathionyl-ethacrynic acid [cytosol] <-> HCO3- [extracellular] + noradrenaline [cytosol] + S-glutathionyl-ethacrynic acid [extracellular]
   Genes: SLC7A9 or SLCO1A2 or SLCO1B3
   Evidence: PMID 14579113

74. MAR01902
   HCO3- [cytosol] + serotonin [extracellular] + S-glutathionyl-2-4-dinitrobenzene [cytosol] <-> HCO3- [extracellular] + serotonin [cytosol] + S-glutathionyl-2-4-dinitrobenzene [extracellular]
   Genes: SLC7A9 or SLCO1A2 or SLCO1B3
   Evidence: PMID 14579113

75. MAR01903
   HCO3- [cytosol] + serotonin [extracellular] + S-glutathionyl-ethacrynic acid [cytosol] <-> HCO3- [extracellular] + serotonin [cytosol] + S-glutathionyl-ethacrynic acid [extracellular]
   Genes: SLC7A9 or SLCO1A2 or SLCO1B3
   Evidence: PMID 14579113

76. MAR04434
   HCO3- [cytosol] + histamine [extracellular] + S-glutathionyl-2-4-dinitrobenzene [cytosol] <-> HCO3- [extracellular] + histamine [cytosol] + S-glutathionyl-2-4-dinitrobenzene [extracellular]
   Genes: SLCO1A2 and SLCO1B3
   Evidence: PMID 14579113

77. MAR04435
   HCO3- [cytosol] + histamine [extracellular] + S-glutathionyl-ethacrynic acid [cytosol] <-> HCO3- [extracellular] + histamine [cytosol] + S-glutathionyl-ethacrynic acid [extracellular]
   Genes: SLCO1A2 and SLCO1B3
   Evidence: PMID 14579113

78. MAR06066
   GSH [cytosol] + HCO3- [cytosol] + sulfoglycolithocholate [extracellular] <-> GSH [extracellular] + HCO3- [extracellular] + sulfoglycolithocholate [cytosol]
   Genes: SLCO1A2 and SLCO1B3
   Evidence: PMID 11076394, 11076396, 14579113

79. MAR06067
   GSH [cytosol] + HCO3- [cytosol] + sulfotaurolithocholate [extracellular] <-> GSH [extracellular] + HCO3- [extracellular] + sulfotaurolithocholate [cytosol]
   Genes: SLCO1A2 and SLCO1B3
   Evidence: PMID 11076394, 11076396, 14579113

80. MAR06097
   GSH [cytosol] + HCO3- [cytosol] + thyroxine [extracellular] <-> GSH [extracellular] + HCO3- [extracellular] + thyroxine [cytosol]
   Genes: SLCO1A2 and SLCO1B3
   Evidence: PMID 11076394, 11076396, 14579113

81. MAR06099
   GSH [cytosol] + HCO3- [cytosol] + triiodothyronine [extracellular] <-> GSH [extracellular] + HCO3- [extracellular] + triiodothyronine [cytosol]
   Genes: SLCO1A2 and SLCO1B3
   Evidence: PMID 11076394, 11076396, 14579113

82. MAR06100
   GSH [cytosol] + HCO3- [cytosol] + reverse triiodthyronine [extracellular] <-> GSH [extracellular] + HCO3- [extracellular] + reverse triiodthyronine [cytosol]
   Genes: SLCO1A2 and SLCO1B3
   Evidence: PMID 11076394, 11076396, 14579113

83. MAR06102
   GSH [cytosol] + HCO3- [cytosol] + prostaglandin E2 [extracellular] <-> GSH [extracellular] + HCO3- [extracellular] + prostaglandin E2 [cytosol]
   Genes: SLCO1A2 and SLCO1B3
   Evidence: PMID 11076394, 11076396, 14579113

84. MAR06103
   GSH [cytosol] + HCO3- [cytosol] + leukotriene C4 [extracellular] <-> GSH [extracellular] + HCO3- [extracellular] + leukotriene C4 [cytosol]
   Genes: SLCO1B1
   Evidence: PMID 11076394, 11076396, 14579113

85. MAR06104
   bilirubin-bisglucuronoside [extracellular] + GSH [cytosol] + HCO3- [cytosol] <-> bilirubin-bisglucuronoside [cytosol] + GSH [extracellular] + HCO3- [extracellular]
   Genes: SLCO1B1
   Evidence: PMID 11076394, 11076396, 14579113

86. MAR06136
   bilirubin-bisglucuronoside [extracellular] + glutathionyl-leukotriene C4 [cytosol] + HCO3- [cytosol] <-> bilirubin-bisglucuronoside [cytosol] + glutathionyl-leukotriene C4 [extracellular] + HCO3- [extracellular]
   Genes: SLCO1B1
   Evidence: PMID 14579113, 11076396

87. MAR06137
   bilirubin-bisglucuronoside [extracellular] + HCO3- [cytosol] + S-glutathionyl-2-4-dinitrobenzene [cytosol] <-> bilirubin-bisglucuronoside [cytosol] + HCO3- [extracellular] + S-glutathionyl-2-4-dinitrobenzene [extracellular]
   Genes: SLCO1B1
   Evidence: PMID 14579113, 11076396

88. MAR06138
   bilirubin-bisglucuronoside [extracellular] + HCO3- [cytosol] + S-glutathionyl-ethacrynic acid [cytosol] <-> bilirubin-bisglucuronoside [cytosol] + HCO3- [extracellular] + S-glutathionyl-ethacrynic acid [extracellular]
   Genes: SLCO1B1
   Evidence: PMID 14579113, 11076396

89. MAR06250
   bilirubin-bisglucuronoside [cytosol] <-> bilirubin-bisglucuronoside [extracellular]
   Genes: SLC22A10
   Evidence: PMID 12883891, 12856180, 11023036, 1554704, 18021224, 4553030, 793184, 8725559, 8781017, 12739169

90. MAR08631
   bilirubin-bisglucuronoside [extracellular] + HCO3- [cytosol] -> bilirubin-bisglucuronoside [cytosol] + HCO3- [extracellular]
   Genes: SLCO1B1

91. Glucuronidated Compound Transport
   bilirubin-bisglucuronoside [cytosol] <-> bilirubin-bisglucuronoside [endoplasmic reticulum]

92. MAR01895
   ATP [endoplasmic reticulum] + bilirubin-bisglucuronoside [endoplasmic reticulum] + H2O [endoplasmic reticulum] -> ADP [endoplasmic reticulum] + bilirubin-bisglucuronoside [extracellular] + H+ [endoplasmic reticulum] + Pi [endoplasmic reticulum]
   Genes: ABCC2 or ABCC1 or ABCC3
   Evidence: PMID 16983557, 16847695

93. MAR06069
   HCO3- [cytosol] + lithocholate [extracellular] + S-glutathionyl-2-4-dinitrobenzene [cytosol] <-> HCO3- [extracellular] + lithocholate [cytosol] + S-glutathionyl-2-4-dinitrobenzene [extracellular]
   Genes: SLCO1A2 and SLCO1B3
   Evidence: PMID 11076394, 11076396, 14579113

94. MAR06070
   HCO3- [cytosol] + lithocholate [extracellular] + S-glutathionyl-ethacrynic acid [cytosol] <-> HCO3- [extracellular] + lithocholate [cytosol] + S-glutathionyl-ethacrynic acid [extracellular]
   Genes: SLCO1A2 and SLCO1B3
   Evidence: PMID 11076394, 11076396, 14579113

95. MAR06072
   HCO3- [cytosol] + S-glutathionyl-2-4-dinitrobenzene [cytosol] + taurolithocholate [extracellular] <-> HCO3- [extracellular] + S-glutathionyl-2-4-dinitrobenzene [extracellular] + taurolithocholate [cytosol]
   Genes: SLCO1A2 and SLCO1B3
   Evidence: PMID 11076394, 11076396, 14579113

96. MAR06073
   HCO3- [cytosol] + S-glutathionyl-ethacrynic acid [cytosol] + taurolithocholate [extracellular] <-> HCO3- [extracellular] + S-glutathionyl-ethacrynic acid [extracellular] + taurolithocholate [cytosol]
   Genes: SLCO1A2 and SLCO1B3
   Evidence: PMID 11076394, 11076396, 14579113

97. MAR06075
   glycolithocholate [extracellular] + HCO3- [cytosol] + S-glutathionyl-2-4-dinitrobenzene [cytosol] <-> glycolithocholate [cytosol] + HCO3- [extracellular] + S-glutathionyl-2-4-dinitrobenzene [extracellular]
   Genes: SLCO1A2 and SLCO1B3
   Evidence: PMID 11076394, 11076396, 14579113

98. MAR06076
   glycolithocholate [extracellular] + HCO3- [cytosol] + S-glutathionyl-ethacrynic acid [cytosol] <-> glycolithocholate [cytosol] + HCO3- [extracellular] + S-glutathionyl-ethacrynic acid [extracellular]
   Genes: SLCO1A2 and SLCO1B3
   Evidence: PMID 11076394, 11076396, 14579113

99. MAR06078
   HCO3- [cytosol] + S-glutathionyl-2-4-dinitrobenzene [cytosol] + ursodeoxycholate [extracellular] <-> HCO3- [extracellular] + S-glutathionyl-2-4-dinitrobenzene [extracellular] + ursodeoxycholate [cytosol]
   Genes: SLCO1A2 and SLCO1B3
   Evidence: PMID 11076394, 11076396, 14579113

100. MAR06079
   HCO3- [cytosol] + S-glutathionyl-ethacrynic acid [cytosol] + ursodeoxycholate [extracellular] <-> HCO3- [extracellular] + S-glutathionyl-ethacrynic acid [extracellular] + ursodeoxycholate [cytosol]
   Genes: SLCO1A2 and SLCO1B3
   Evidence: PMID 11076394, 11076396, 14579113

101. MAR06081
   HCO3- [cytosol] + S-glutathionyl-2-4-dinitrobenzene [cytosol] + tauroursodeoxycholate [extracellular] <-> HCO3- [extracellular] + S-glutathionyl-2-4-dinitrobenzene [extracellular] + tauroursodeoxycholate [cytosol]
   Genes: SLCO1A2 and SLCO1B3
   Evidence: PMID 11076394, 11076396, 14579113

102. MAR06082
   HCO3- [cytosol] + S-glutathionyl-ethacrynic acid [cytosol] + tauroursodeoxycholate [extracellular] <-> HCO3- [extracellular] + S-glutathionyl-ethacrynic acid [extracellular] + tauroursodeoxycholate [cytosol]
   Genes: SLCO1A2 and SLCO1B3
   Evidence: PMID 11076394, 11076396, 14579113

103. MAR06084
   glycoursodeoxycholate [extracellular] + HCO3- [cytosol] + S-glutathionyl-2-4-dinitrobenzene [cytosol] <-> glycoursodeoxycholate [cytosol] + HCO3- [extracellular] + S-glutathionyl-2-4-dinitrobenzene [extracellular]
   Genes: SLCO1A2 and SLCO1B3
   Evidence: PMID 11076394, 11076396, 14579113

104. MAR06085
   glycoursodeoxycholate [extracellular] + HCO3- [cytosol] + S-glutathionyl-ethacrynic acid [cytosol] <-> glycoursodeoxycholate [cytosol] + HCO3- [extracellular] + S-glutathionyl-ethacrynic acid [extracellular]
   Genes: SLCO1A2 and SLCO1B3
   Evidence: PMID 11076394, 11076396, 14579113

105. MAR06087
   HCO3- [cytosol] + S-glutathionyl-2-4-dinitrobenzene [cytosol] + sulfoglycolithocholate [extracellular] <-> HCO3- [extracellular] + S-glutathionyl-2-4-dinitrobenzene [extracellular] + sulfoglycolithocholate [cytosol]
   Genes: SLCO1A2 and SLCO1B3
   Evidence: PMID 11076394, 11076396, 14579113

106. MAR06088
   HCO3- [cytosol] + S-glutathionyl-ethacrynic acid [cytosol] + sulfoglycolithocholate [extracellular] <-> HCO3- [extracellular] + S-glutathionyl-ethacrynic acid [extracellular] + sulfoglycolithocholate [cytosol]
   Genes: SLCO1A2 and SLCO1B3
   Evidence: PMID 11076394, 11076396, 14579113

107. MAR06090
   HCO3- [cytosol] + S-glutathionyl-2-4-dinitrobenzene [cytosol] + sulfotaurolithocholate [extracellular] <-> HCO3- [extracellular] + S-glutathionyl-2-4-dinitrobenzene [extracellular] + sulfotaurolithocholate [cytosol]
   Genes: SLCO1A2 and SLCO1B3
   Evidence: PMID 11076394, 11076396, 14579113

108. MAR06091
   HCO3- [cytosol] + S-glutathionyl-ethacrynic acid [cytosol] + sulfotaurolithocholate [extracellular] <-> HCO3- [extracellular] + S-glutathionyl-ethacrynic acid [extracellular] + sulfotaurolithocholate [cytosol]
   Genes: SLCO1A2 and SLCO1B3
   Evidence: PMID 11076394, 11076396, 14579113

109. MAR06093
   HCO3- [cytosol] + S-glutathionyl-2-4-dinitrobenzene [cytosol] + sulfochenodeoxycholate [extracellular] <-> HCO3- [extracellular] + S-glutathionyl-2-4-dinitrobenzene [extracellular] + sulfochenodeoxycholate [cytosol]
   Genes: SLCO1A2 and SLCO1B3
   Evidence: PMID 11076394, 11076396, 14579113

110. MAR06094
   HCO3- [cytosol] + S-glutathionyl-ethacrynic acid [cytosol] + sulfochenodeoxycholate [extracellular] <-> HCO3- [extracellular] + S-glutathionyl-ethacrynic acid [extracellular] + sulfochenodeoxycholate [cytosol]
   Genes: SLCO1A2 and SLCO1B3
   Evidence: PMID 11076394, 11076396, 14579113

111. MAR06105
   GSH [cytosol] + HCO3- [cytosol] + thromboxane B2 [extracellular] <-> GSH [extracellular] + HCO3- [extracellular] + thromboxane B2 [cytosol]
   Genes: SLCO1B1
   Evidence: PMID 11076394, 11076396, 14579113

112. MAR06106
   GSH [cytosol] + HCO3- [cytosol] + leukotriene E4 [extracellular] <-> GSH [extracellular] + HCO3- [extracellular] + leukotriene E4 [cytosol]
   Genes: SLCO1B1
   Evidence: PMID 11076394, 11076396, 14579113

113. MAR06107
   bilirubin-monoglucuronoside [extracellular] + GSH [cytosol] + HCO3- [cytosol] <-> bilirubin-monoglucuronoside [cytosol] + GSH [extracellular] + HCO3- [extracellular]
   Genes: SLCO1B1
   Evidence: PMID 11076394, 11076396, 14579113

114. MAR06160
   bilirubin-monoglucuronoside [extracellular] + glutathionyl-leukotriene C4 [cytosol] + HCO3- [cytosol] <-> bilirubin-monoglucuronoside [cytosol] + glutathionyl-leukotriene C4 [extracellular] + HCO3- [extracellular]
   Genes: SLCO1B1
   Evidence: PMID 14579113, 11076396

115. MAR06161
   bilirubin-monoglucuronoside [extracellular] + HCO3- [cytosol] + S-glutathionyl-2-4-dinitrobenzene [cytosol] <-> bilirubin-monoglucuronoside [cytosol] + HCO3- [extracellular] + S-glutathionyl-2-4-dinitrobenzene [extracellular]
   Genes: SLCO1B1
   Evidence: PMID 14579113, 11076396

116. MAR06162
   bilirubin-monoglucuronoside [extracellular] + HCO3- [cytosol] + S-glutathionyl-ethacrynic acid [cytosol] <-> bilirubin-monoglucuronoside [cytosol] + HCO3- [extracellular] + S-glutathionyl-ethacrynic acid [extracellular]
   Genes: SLCO1B1
   Evidence: PMID 14579113, 11076396

117. MAR06258
   bilirubin-monoglucuronoside [cytosol] <-> bilirubin-monoglucuronoside [extracellular]
   Genes: SLC22A10
   Evidence: PMID 12883891, 12856180, 11023036, 1554704, 18021224, 4553030, 793184, 8725559, 8781017, 12739169

118. MAR08632
   bilirubin-monoglucuronoside [extracellular] + HCO3- [cytosol] -> bilirubin-monoglucuronoside [cytosol] + HCO3- [extracellular]
   Genes: SLCO1B3 or SLCO1B1

119. MAR08633
   ATP [cytosol] + bilirubin-monoglucuronoside [cytosol] + H2O [cytosol] -> ADP [cytosol] + bilirubin-monoglucuronoside [extracellular] + H+ [cytosol] + Pi [cytosol]
   Genes: ABCC1

120. Glucuronidated Compound Transport
   bilirubin-monoglucuronoside [cytosol] <-> bilirubin-monoglucuronoside [endoplasmic reticulum]

121. MAR01897
   ATP [endoplasmic reticulum] + bilirubin-monoglucuronoside [endoplasmic reticulum] + H2O [endoplasmic reticulum] -> ADP [endoplasmic reticulum] + bilirubin-monoglucuronoside [extracellular] + H+ [endoplasmic reticulum] + Pi [endoplasmic reticulum]
   Genes: ABCC2 or ABCC1
   Evidence: PMID 16983557, 16847695

122. MAR06111
   glutathionyl-leukotriene C4 [cytosol] + HCO3- [cytosol] + thyroxine [extracellular] <-> glutathionyl-leukotriene C4 [extracellular] + HCO3- [extracellular] + thyroxine [cytosol]
   Genes: SLCO1A2 and SLCO1B3
   Evidence: PMID 14579113, 11076396

123. MAR06114
   glutathionyl-leukotriene C4 [cytosol] + HCO3- [cytosol] + triiodothyronine [extracellular] <-> glutathionyl-leukotriene C4 [extracellular] + HCO3- [extracellular] + triiodothyronine [cytosol]
   Genes: SLCO1A2 and SLCO1B3
   Evidence: PMID 14579113, 11076396

124. MAR06117
   glutathionyl-leukotriene C4 [cytosol] + HCO3- [cytosol] + reverse triiodthyronine [extracellular] <-> glutathionyl-leukotriene C4 [extracellular] + HCO3- [extracellular] + reverse triiodthyronine [cytosol]
   Genes: SLCO1A2 and SLCO1B3
   Evidence: PMID 14579113, 11076396

125. MAR06120
   glutathionyl-leukotriene C4 [cytosol] + HCO3- [cytosol] + prostaglandin E2 [extracellular] <-> glutathionyl-leukotriene C4 [extracellular] + HCO3- [extracellular] + prostaglandin E2 [cytosol]
   Genes: SLCO1A2 and SLCO1B3
   Evidence: PMID 14579113, 11076396

126. MAR06123
   arachidonate [extracellular] + glutathionyl-leukotriene C4 [cytosol] + HCO3- [cytosol] <-> arachidonate [cytosol] + glutathionyl-leukotriene C4 [extracellular] + HCO3- [extracellular]
   Genes: SLCO1B1
   Evidence: PMID 14579113, 11076396

127. MAR00411
   arachidonate [cytosol] + ATP [cytosol] + H2O [cytosol] -> ADP [cytosol] + arachidonate [extracellular] + H+ [cytosol] + Pi [cytosol]
   Genes: ABCA1
   Evidence: PMID 16858612

128. MAR00016
   0.0001 (10Z)-heptadecenoic acid + 0.0023 (11Z,14Z)-eicosadienoic acid + 0.0003 (11Z,14Z,17Z)-eicosatrienoic acid + 0.0002 (13Z)-eicosenoic acid + 0.003 (13Z)-octadecenoic acid + 0.0001 (13Z,16Z)-docosadienoic acid + 0.0001 (4Z,7Z,10Z,13Z,16Z)-DPA + 0.0001 (6Z,9Z)-octadecadienoic acid + 0.0001 (6Z,9Z,12Z,15Z,18Z)-TPA + 0.0001 (6Z,9Z,12Z,15Z,18Z,21Z)-THA + 0.0001 (7Z)-octadecenoic acid + 0.0004 (7Z)-tetradecenoic acid + 0.0023 (9E)-tetradecenoic acid + 0.0001 (9Z,12Z,15Z,18Z)-TTA + 0.0001 (9Z,12Z,15Z,18Z,21Z)-TPA + 0.0001 10,13,16,19-docosatetraenoic acid + 0.0001 10,13,16-docosatriynoic acid + 0.0001 12,15,18,21-tetracosatetraenoic acid + 0.0001 13,16,19-docosatrienoic acid + 0.0045 7-palmitoleic acid + 0.0002 8,11-eicosadienoic acid + 0.001 9-eicosenoic acid + 0.0037 9-heptadecylenic acid + 0.0008 adrenic acid + 0.0051 arachidonate + 0.0002 behenic acid + 0.0001 cerotic acid + 0.0001 cis-cetoleic acid + 0.0002 cis-erucic acid + 0.0046 cis-gondoic acid + 0.0204 cis-vaccenic acid + 0.0012 DHA + 0.0021 dihomo-gamma-linolenate + 0.0009 DPA + 0.0009 eicosanoate + 0.0001 elaidate + 0.0009 EPA + 0.0005 gamma-linolenate + 0.0001 heneicosanoic acid + 0.0061 lauric acid + 0.0001 lignocerate + 0.1573 linoleate + 0.0073 linolenate + 0.0001 margaric acid + 0.0001 mead acid + 0.035 myristic acid + 0.0001 nervonic acid + 0.0001 nonadecylic acid + 0.383 oleate + 0.0004 omega-3-arachidonic acid + 0.2478 palmitate + 0.0395 palmitolate + 0.0039 pentadecylic acid + 0.0001 physeteric acid + 0.0613 stearate + 0.0001 stearidonic acid + 0.0001 tricosanoic acid + 0.0001 tridecylic acid + 0.0001 ximenic acid -> NEFA blood pool out  (extracellular)

129. MAR00408
   arachidonate [extracellular] -> arachidonate [cytosol]
   Genes: SLC27A6 or FABP3 or SLC27A1 or CD36 or SLC27A3 or FABP2 or FABP1 or FABP7 or FABP5 or SLC27A4 or FABP6 or FABP4 or FABP12 or FABP9
   Evidence: PMID 12883891, 12856180, 11023036, 1554704, 18021224, 4553030, 793184, 8725559, 8781017, 12739169

130. MAR06124
   arachidonate [extracellular] + HCO3- [cytosol] + S-glutathionyl-2-4-dinitrobenzene [cytosol] <-> arachidonate [cytosol] + HCO3- [extracellular] + S-glutathionyl-2-4-dinitrobenzene [extracellular]
   Genes: SLCO1B1
   Evidence: PMID 14579113, 11076396

131. MAR06125
   arachidonate [extracellular] + HCO3- [cytosol] + S-glutathionyl-ethacrynic acid [cytosol] <-> arachidonate [cytosol] + HCO3- [extracellular] + S-glutathionyl-ethacrynic acid [extracellular]
   Genes: SLCO1B1
   Evidence: PMID 14579113, 11076396

132. MAR06218
   arachidonate [extracellular] + GSH [cytosol] + HCO3- [cytosol] <-> arachidonate [cytosol] + GSH [extracellular] + HCO3- [extracellular]
   Genes: SLCO2A1
   Evidence: PMID 11076394, 11076396, 14579113

133. MAR00984
   arachidonate [cytosol] <-> arachidonate [nucleus]

134. Intracellular Transport
   arachidonate [cytosol] <-> arachidonate [endoplasmic reticulum]

135. Utilized Transport
   arachidonate [cytosol] + L-carnitine [endoplasmic reticulum] <-> arachidonate [endoplasmic reticulum] + L-carnitine [cytosol]
   Evidence: PMID 17466261

136. MAR08676
   L-carnitine [cytosol] <-> L-carnitine [extracellular]
   Genes: SLC22A4 or SLC22A5

137. MAR08677
   L-carnitine [extracellular] + Na+ [extracellular] -> L-carnitine [cytosol] + Na+ [cytosol]
   Genes: SLC22A16 or SLC22A15 or SLC22A5

138. MAR00158
   butyryl-CoA [mitochondria] + L-carnitine [cytosol] <-> butyryl-CoA [cytosol] + L-carnitine [mitochondria]
   Genes: ELOVL5 or AGPAT4 or PNPLA3 or TAFAZZIN or LPCAT3 or LPGAT1 or MBOAT7 or ESCO1 or MBOAT2 or EGFR or OXSM or AGPAT3 or SLC33A1 or ELOVL6 or ESCO2 or LPCAT4 or HYAL3 or ELOVL2
   Evidence: PMID 14598172, 6361812, 8132483

139. MAR00157
   butyryl-CoA [cytosol] -> butyryl-CoA [mitochondria]

140. Transport of Hexadecenoate (N-C16:1) via Carnitine Antiport, Mitochondrial, EC 2.7.1.91
   L-carnitine [mitochondria] + palmitolate [cytosol] <-> L-carnitine [cytosol] + palmitolate [mitochondria]
   Evidence: PMID 22041191

141. MAR02590
   L-carnitine [cytosol] -> L-carnitine [mitochondria]
   Genes: SLC25A20
   Evidence: PMID 10460205, 1296165, 16288981, 17466261, 2199597, 6219439, 6361812, 8353366

142. MAR03026
   L-carnitine [cytosol] <-> L-carnitine [peroxisome]
   Genes: SLC22A5
   Evidence: PMID 10460205, 1296165, 16288981, 17466261, 2199597, 6219439, 6361812, 8353366

143. Facilitated Diffusion
   L-carnitine [cytosol] + L-palmitoylcarnitine [peroxisome] <-> L-carnitine [peroxisome] + L-palmitoylcarnitine [cytosol]
   Evidence: PMID 14598172, 1735445, 18406340, 1988962, 2351134, 2355017, 6361812, 7892212, 8132483

144. Esterification of Butyrylcoa to Butyrylcarnitine for Transport
   butyryl-CoA + L-carnitine <-> CoA + O-butanoylcarnitine  (peroxisome)
   Genes: CROT
   Evidence: PMID 11356164, 15492013

145. Transport of Bytyrylcarnitine from Peroxisomes
   O-butanoylcarnitine [peroxisome] <-> O-butanoylcarnitine [cytosol]
   Genes: SLC25A20
   Evidence: PMID 11257506

146. Transport of Bytyrylcarnitine into Mitochondrial Matrix
   O-butanoylcarnitine [cytosol] <-> O-butanoylcarnitine [mitochondria]
   Genes: SLC25A20
   Evidence: PMID 11257506

147. Transport of Butyryl Carnitine, EC 1.1.1.62
   O-butanoylcarnitine [extracellular] <-> O-butanoylcarnitine [cytosol]
   Evidence: PMID 19720082

148. Esterification of Of Hexanoylcoa for Transport into Cytosol
   hexanoyl-CoA + L-carnitine <-> CoA + Hexanoyl Carnitine  (peroxisome)
   Genes: CROT
   Evidence: PMID 15492013

149. Transport of Hexanoylcarnitine into Cytosol
   Hexanoyl Carnitine [peroxisome] <-> Hexanoyl Carnitine [cytosol]
   Genes: SLC25A20
   Evidence: PMID 11257506

150. Transport of Hexanoyl Carnitine
   Hexanoyl Carnitine [extracellular] <-> Hexanoyl Carnitine [cytosol]
   Evidence: PMID 19720082

151. Transport of L-Palmitoylcarnitine
   L-palmitoylcarnitine [cytosol] + Na+ [cytosol] -> Na+ [extracellular] + L-palmitoylcarnitine [extracellular]
   Genes: SLC22A5

152. Transport of L-Palmitoylcarnitine
   L-palmitoylcarnitine [extracellular] <-> L-palmitoylcarnitine [cytosol]

153. MAR02777
   L-carnitine [cytosol] <-> L-carnitine [endoplasmic reticulum]
   Genes: SLC22A5
   Evidence: PMID 10460205, 1296165, 16288981, 17466261, 2199597, 6219439, 6361812, 8353366

154. Utilized Transport
   L-carnitine [endoplasmic reticulum] + palmitate [cytosol] <-> L-carnitine [cytosol] + palmitate [endoplasmic reticulum]
   Evidence: PMID 17466261

155. L-Carnitine Outward Transport (H+ Antiport)
   H+ [extracellular] + L-carnitine [cytosol] -> H+ [cytosol] + L-carnitine [extracellular]
   Genes: SLC22A4
   Evidence: PMID 12883891

156. Carnitine Transport by Atb0
   chloride [extracellular] + L-carnitine [extracellular] + 2 Na+ [extracellular] -> chloride [cytosol] + L-carnitine [cytosol] + 2 Na+ [cytosol]
   Genes: SLC6A14

157. MAR05990
   chloride [cytosol] + K+ [cytosol] -> chloride [extracellular] + K+ [extracellular]
   Genes: SLC12A7 or SLC12A4 or SLC12A5 or SLC12A6
   Evidence: PMID 12739168, 8663127

158. MAR04956
   2 chloride [extracellular] + K+ [extracellular] + Na+ [extracellular] -> 2 chloride [cytosol] + K+ [cytosol] + Na+ [cytosol]
   Genes: SLC12A2 or SLC12A1
   Evidence: PMID 12739168, 8640224

159. Bicarbonate Transport (HCl/ (Hcl/NaHCO3 Antiport)
   chloride [cytosol] + H+ [cytosol] + HCO3- [extracellular] + Na+ [extracellular] <-> chloride [extracellular] + H+ [extracellular] + HCO3- [cytosol] + Na+ [cytosol]
   Genes: SLC4A8 or SLC4A10
   Evidence: PMID 14722772

160. MAR05454
   chloride [extracellular] + 2 Na+ [extracellular] + taurine [extracellular] -> chloride [cytosol] + 2 Na+ [cytosol] + taurine [cytosol]
   Genes: SLC6A6
   Evidence: PMID 12719981

161. Transport of 3-Ureidopropionate
   chloride [extracellular] + 2 Na+ [extracellular] + 3-ureidopropionate [extracellular] <-> 3-ureidopropionate [cytosol] + chloride [cytosol] + 2 Na+ [cytosol]